One subsystem of Lactobacillus brevis strain BDGP6 (Tjmoutinho/Lactobacillus), a genome-scale metabolic model of Levilactobacillus brevis: 18 reactions and 4 genes.
The model file names no subsystems; reactions are grouped by the subsystem or pathway that their identifiers have in BiGG, VMH, KEGG or MetaCyc, so a group may be only a fragment of its pathway.

reaction | equation | compartment | EC | gene rule | PMID
L-Glutamate:tRNA(Glu) ligase (AMP-forming) | ATP + L-Glutamate + tRNA-Glu => PPi + AMP + H+ + L-Glutamyl-tRNA-Glu | cytosol | 6.1.1.17, 6.1.1.24 | 1580_._171_._peg_._1152 or 1580_._171_._peg_._1707 | -
precorrin-8X methylmutase | 2 H+ + Cobalt-precorrin 8 <=> Cobyrinate | cytosol | 5.4.1.2, 5.4.99.60 | 1580_._171_._peg_._2369 | -
Precorrin 8X 11,12-methylmutase | 3 H+ + Precorrin 8 <=> Hydrogenobyrinate | cytosol | 5.4.1.2, 5.4.99.61 | 1580_._171_._peg_._2369 | -
ATP:cobinamide Cobeta-adenosyltransferase | ATP + H+ + Cobinamide => Triphosphate + Adenosyl cobinamide | cytosol | 2.5.1.17 | - | -
Adenosyl cobinamide kinase | ATP + Adenosyl cobinamide <=> ADP + H+ + Adenosyl cobinamide phosphate | cytosol | 2.7.1.156 | 1580_._171_._peg_._2622 | -
rxn04413 | GTP + Adenosyl cobinamide <=> GDP + H+ + Adenosyl cobinamide phosphate | cytosol | 2.7.1.156 | 1580_._171_._peg_._2622 | -
Adenosyl cobinamide phosphate guanyltransferase | GTP + Adenosyl cobinamide phosphate => PPi + H+ + Adenosylcobinamide-GDP | cytosol | 2.7.7.62 | - | -
Adenosylcobalamin 5'-phosphate synthase | alpha-Ribazole + Adenosylcobinamide-GDP => H+ + GMP + Calomide | cytosol | 2.7.8.26 | - | -
Fe(II):oxygen oxidoreductase | 2 H2O + 4 fe3 => O2 + 4 H+ + 4 Fe2+ | cytosol | 1.16.3.1 | - | -
S-Adenosyl-L-methionine:uroporphyrin-III C-methyltransferase | Sirohydrochlorin + Fe2+ => 2 H+ + Siroheme | cytosol | 4.99.1.4 | - | -
protoheme ferro-lyase (protoporphyrin-forming) | Heme + 2 H+ => Protoporphyrin + Fe2+ | cytosol | 4.99.1.1 | - | -
Protoporphyrinogen-IX:oxygen oxidoreductase | 6 H2O + 2 Protoporphyrin => 3 O2 + 2 ProtoporphyrinogenIX | cytosol | 1.3.3.4 | - | -
Coproporphyrinogen:oxygen oxidoreductase(decarboxylating) | 2 H2O + 2 CO2 + ProtoporphyrinogenIX => O2 + 2 H+ + CoproporphyrinogenIII | cytosol | 1.3.3.3 | - | -
Uroporphyrinogen-III carboxy-lyase | 4 CO2 + CoproporphyrinogenIII => 4 H+ + UroporphyrinogenIII | cytosol | 4.1.1.37 | - | -
S-Adenosyl-L-methionine:uroporphyrin-III C-methyltransferase | 2 S-Adenosyl-L-methionine + UroporphyrinogenIII => 2 S-Adenosyl-homocysteine + H+ + Precorrin 2 | cytosol | 2.1.1.107 | - | -
S-Adenosyl-L-methionine:uroporphyrin-III C-methyltransferase | NAD + Precorrin 2 => NADH + 2 H+ + Sirohydrochlorin | cytosol | 1.3.1.76 | - | -
Nicotinate-nucleotide:dimethylbenzimidazole phospho-D-ribosyltransferase | Nicotinate ribonucleotide + Dimethylbenzimidazole => H+ + Niacin + alpha-Ribazole 5'-phosphate | cytosol | 2.4.2.21 | - | -
alpha-ribazole 5-phosphate phosphatase | H2O + alpha-Ribazole 5'-phosphate => Phosphate + alpha-Ribazole | cytosol | 3.1.3.73 | - | -

Genes: 1580_._171_._peg_._1152, 1580_._171_._peg_._1707, 1580_._171_._peg_._2622, 1580_._171_._peg_._2369

Subsystem: Porphyrin and chlorophyll metabolism